One subsystem of AGORA2 Salmonella enterica subsp enterica serovar Agona str 20 H 06, a genome-scale metabolic model of Salmonella enterica subsp enterica serovar Agona str 20 H 06, version 2.01: 29 reactions and 38 genes.

1. Methyltransferase, EC 2.1.1.-
   5 Methyltetrahydropteroyltri L glutamate + S-Adenosyl-L-homocysteine + H+ <=> S-Adenosyl-L-methionine + Tetrahydropteroyltri L glutamate  (cytosol)
   Genes: WP_000154181.1 or SA20_RS25245
   MetaNetX MNXR29256

2. S-adenosyl-L-methionine:S-adenosyl-L-methionine 3-amino-3-carboxypropyltransferase
   3 S-Adenosyl-L-methionine <=> 3 5-Methylthioadenosine + 4 H+ + Nicotianamine  (cytosol)
   Genes: SA20_RS19835 or WP_001537831.1

3. Adenosylhomocysteinase, EC 3.3.1.1
   S-Adenosyl-L-homocysteine + H2O <=> Adenosine + L-homocysteine  (cytosol)
   Genes: WP_001007164.1
   MetaNetX MNXR578

4. Cystathionine Beta-Synthase, EC 4.2.1.22
   L-homocysteine + L-serine => L-cystathionine + H2O  (cytosol)
   Genes: 1265614.3.2756_5.peg or 1265614.3.2767_5.peg
   Rhea 10115; KEGG R01290; MetaNetX MNXR97019

5. cystathionine b-lyase, EC 4.4.1.8
   L-cystathionine + H2O => L-homocysteine + Ammonium + Pyruvate  (cytosol)
   Genes: WP_000130270.1 or SA20_RS10765
   MetaNetX MNXR93712

6. Methionine Synthase, EC 2.1.1.13
   5-Methyltetrahydrofolate + L-homocysteine => H+ + L-methionine + 5,6,7,8-Tetrahydrofolate  (cytosol)
   Genes: 1265614.3.2555.peg
   Rhea 11175; KEGG R00946; MetaNetX MNXR101481

7. Methionine Adenosyltransferase, EC 2.5.1.6
   ATP + H2O + L-methionine => S-Adenosyl-L-methionine + phosphate + Diphosphate  (cytosol)
   Genes: SA20_RS10425
   Rhea 21083; KEGG R00177; MetaNetX MNXR101407

8. methionine g lyase, EC 4.4.1.11
   H2O + L-methionine => 2-Oxobutanoate + Methanethiol + Ammonium  (cytosol)
   Genes: SA20_RS28720 or SA20_RS18255
   MetaNetX MNXR83302

9. O-succinylhomoserine lyase (elimination), reversible, EC 4.2.99.9
   H2O + O-Succinyl-L-homoserine <=> 2-Oxobutanoate + H+ + Ammonium + Succinate  (cytosol)
   Genes: WP_000197213.1 or SA20_RS23070
   MetaNetX MNXR84197

10. O-succinylhomoserine lyase reversible, EC 4.2.99.9
   L-cysteine + O-Succinyl-L-homoserine <=> L-cystathionine + H+ + Succinate  (cytosol)
   Genes: SA20_RS23070 or WP_000197213.1
   MetaNetX MNXR15065

11. L-methionine methanethiol-lyase
   L-methionine <=> 2-Aminobut-2-enoate + Methanethiol  (cytosol)
   Genes: SA20_RS18255 or SA20_RS28720

12. L-methionine-S-oxide reductase, reversible, EC 1.8.4.13, 1.8.4.14
   L-Methionine Sulfoxide + Reduced thioredoxin <=> H2O + L-methionine + Oxidized thioredoxin  (cytosol)
   Genes: SA20_RS13675
   MetaNetX MNXR83306

13. cysteine synthase (Thiosulfate), EC 2.5.1.47
   O-Acetyl-L-serine + Reduced thioredoxin + thiosulfate(2-) <=> Acetate + L-cysteine + H+ + Sulfite + Oxidized thioredoxin  (cytosol)
   Genes: WP_001537831.1 or SA20_RS19835
   MetaNetX MNXR82091

14. Cysteine Desulfhydrase, EC 4.4.1.1
   L-cysteine + H2O => Hydrogen sulfide + Ammonium + Pyruvate  (cytosol)
   Genes: WP_000130270.1 or SA20_RS10765
   MetaNetX MNXR82085

15. cysteine synthase, EC 2.5.1.47
   O-Acetyl-L-serine + Hydrogen sulfide => Acetate + L-cysteine + H+  (cytosol)
   Genes: 1265614.3.2756_5.peg or 1265614.3.2767_5.peg
   MetaNetX MNXR30965

16. Cysteine Transaminase, EC 2.6.1.1, 2.6.1.3
   2-Oxoglutarate + L-cysteine <=> L-glutamate + 3-mercaptopyruvate  (cytosol)
   Genes: WP_000612080.1
   KEGG R00896; MetaNetX MNXR96990

17. 2-keto-4-methylthiobutyrate transamination, EC 2.6.1.5, 2.6.1.57
   2-keto-4-methylthiobutyrate + L-glutamate => 2-Oxoglutarate + L-methionine  (cytosol)
   Genes: SA20_RS09300
   KEGG R07396; MetaNetX MNXR95923

18. 3-Mercaptopyruvate:Cyanide Sulfurtransferase, EC 2.8.1.2
   3-mercaptopyruvate + Sulfite => Pyruvate + thiosulfate(2-)  (cytosol)
   Genes: WP_000090724.1 or SA20_RS26200
   Rhea 21743; KEGG R03105

19. 3-sulfolactate bisulfite-lyase
   3-Sulfolactate <=> H+ + Pyruvate + Sulfite  (cytosol)
   Genes: WP_001237787.1 or SA20_RS11770

20. 3-Mercaptolactate:NAD+ Oxidoreductase, EC 1.1.1.27
   3-Mercaptolactate + NAD+ <=> H+ + 3-mercaptopyruvate + NADH  (cytosol)
   Genes: SA20_RS24060
   MetaNetX MNXR69411

21. 3-Mercaptopyruvate Sulfurtransferase, EC 2.8.1.2
   hydrogen cyanide + 3-mercaptopyruvate => H+ + Pyruvate + thiocyanate  (cytosol)
   Genes: WP_000090724.1 or SA20_RS26200
   KEGG R03106; MetaNetX MNXR101422

22. O-Acetyl-L-homoserine succinate-lyase (adding cysteine), EC 2.5.1.48
   O-Acetyl-L-homoserine + L-cysteine => Acetate + L-cystathionine + H+  (cytosol)
   Genes: 1265614.3.3505.peg
   MetaNetX MNXR79604

23. 5 methyltetrahydropteroyltriglutamate homocysteine S methyltransferase, EC 2.1.1.14
   5 Methyltetrahydropteroyltri L glutamate + L-homocysteine => L-methionine + Tetrahydropteroyltri L glutamate  (cytosol)
   Genes: 1265614.3.4007_18.peg
   MetaNetX MNXR7613

24. S-adenosylhomocysteine nucleosidase reversible, EC 3.2.2.9
   S-Adenosyl-L-homocysteine + H2O <=> Adenine + S-Ribosyl-L-homocysteine  (cytosol)
   Genes: SA20_RS28180 and SA20_RS28180
   MetaNetX MNXR579

25. S-ribosylhomocysteine cleavage enzyme, EC 4.4.1.21
   S-Ribosyl-L-homocysteine => 4,5-dihydroxy-2,3-pentanedione + L-homocysteine  (cytosol)
   Genes: WP_001130195.1 or SA20_RS07995
   MetaNetX MNXR4623

26. homoserine O-succinyltransferase, EC 2.3.1.46
   L-homoserine + Succinyl-CoA => CoA + O-Succinyl-L-homoserine  (cytosol)
   Genes: 1265614.3.2562.peg
   MetaNetX MNXR3051

27. RE3009C
   Phosphoadenosine phosphosulfate + Reduced thioredoxin => 2 H+ + adenosine 3,5-bismonophosphate(4-) + Sulfite + Oxidized thioredoxin  (cytosol)
   Genes: (SA20_RS09695 and unknown gene) or WP_001662314.1
   MetaNetX MNXR83571

28. Serine acetyltransferase (EC 2.3.1.30)
   Acetyl-CoA + L-serine => O-Acetyl-L-serine + CoA  (cytosol)
   Genes: 1265614.3.2542_1.peg or 1265614.3.3723_1.peg
   MetaNetX MNXR4808

29. L-Serine Ammonia-Lyase Ec:4.3.1.17
   L-serine => Ammonium + Pyruvate  (cytosol)
   Genes: WP_000622082.1 or ((SA20_RS09855 or SA20_RS26550 or SA20_RS17705 or SA20_RS26960) and (SA20_RS09855 or SA20_RS17705 or SA20_RS26960 or SA20_RS26550))
   MetaNetX MNXR84190

Genes: WP_000154181.1, SA20_RS25245, WP_001007164.1, SA20_RS28180, SA20_RS19835, WP_001537831.1, WP_000130270.1, SA20_RS10765, 1265614.3.2756_5.peg, 1265614.3.2767_5.peg, WP_000612080.1, WP_000090724.1, SA20_RS26200, 1265614.3.2562.peg, SA20_RS24060, SA20_RS10425, 1265614.3.3505.peg, SA20_RS28720, SA20_RS18255, 1265614.3.2555.peg, SA20_RS13675, 1265614.3.4007_18.peg, SA20_RS09695, WP_001662314.1, WP_001130195.1, SA20_RS07995, 1265614.3.2542_1.peg, 1265614.3.3723_1.peg, SA20_RS23070, WP_000197213.1, WP_001237787.1, SA20_RS11770, SA20_RS09300, WP_000622082.1, SA20_RS09855, SA20_RS26550, SA20_RS17705, SA20_RS26960

Subsystem: Methionine and cysteine metabolism